One subsystem of EintestinalisATCC50506 (maureencarey/paradigm), a genome-scale metabolic model of an organism or community that the file does not name: 3 reactions and 1 gene.
The model file names no subsystems; reactions are grouped by the subsystem or pathway that their identifiers have in BiGG, VMH, KEGG or MetaCyc, so a group may be only a fragment of its pathway.

- Folate + H+ + NADH → 7,8-Dihydrofolate + NAD+ in the cytoplasm. Dihydrofolate:NAD+ oxidoreductase (EC 1.5.1.3), encoded by Eint_010050-t26_1-p1. KEGG R02235; MetaNetX MNXR97399.
- Folate + 2 H+ + 2 NADH → 2 NAD+ + 5,6,7,8-Tetrahydrofolate in the cytoplasm. 5,6,7,8-Tetrahydrofolate:NAD+ oxidoreductase (EC 1.5.1.3), encoded by Eint_010050-t26_1-p1. KEGG R00937; MetaNetX MNXR104809.
- Folate + 2 H+ + 2 NADPH → 2 NADP+ + 5,6,7,8-Tetrahydrofolate in the cytoplasm. 5,6,7,8-Tetrahydrofolate:NADP+ oxidoreductase (EC 1.5.1.3), encoded by Eint_010050-t26_1-p1. KEGG R00940; MetaNetX MNXR104810.

Subsystem: Folate biosynthesis